AGORA2 Klebsiella pneumoniae subsp pneumoniae KPNIH1: N-glycan degradation
Organism: Klebsiella pneumoniae subsp pneumoniae KPNIH1
10 reactions and 16 genes.
Reactions are grouped by the subsystem they have in other AGORA2 strains.

1. alpha-L-fucoside fucohydrolase
   alpha-L-Fucoside + H2O <=> L-fucose + alcohol  (cytoplasm)
   Genes: WP_002888696.1

2. CMP-N-acetylneuraminate:alpha-N-acetylneuraminyl-2,3-beta-D-galactoside alpha-2,8-N-acetylneuraminyltransferase
   CMP-N-acetyl-beta-neuraminate(2-) + alpha-N-acetylneuraminosyl-(2->3)-beta-D-galactosyl-(1->4)-beta-D-glucosylceramide(1-) <=> CMP + GD3 + H+  (cytoplasm)
   Genes: KPNIH1_RS05840 or WP_004151341.1

3. CMP-N-acetylneuraminate:alpha-N-acetylneuraminyl-2,3-beta-D-galactoside alpha-2,8-N-acetylneuraminyltransferase
   alpha-N-Acetylneuraminyl-2,3-beta-D-galactosyl-R + CMP-N-acetyl-beta-neuraminate(2-) <=> alpha-N-Acetylneuraminyl-2,8-alpha-N-acetylneuraminyl-2,3-beta-D- galactosyl-R + CMP + H+  (cytoplasm)
   Genes: KPNIH1_RS05840 or WP_004151341.1

4. Acylneuraminyl hydrolase
   N-acetylneuraminate + GT1b <=> GQ1 + H2O  (cytoplasm)
   Genes: WP_002912825.1 or WP_004151964.1 or KPNIH1_RS21325 or KPNIH1_RS14990 or KPNIH1_RS22200

5. Acylneuraminyl hydrolase
   N-acetylneuraminate + D-galactosyl-N-acylsphingosine + H+ <=> N-Acetylneuraminyl-Galactosylceramide + H2O  (cytoplasm)
   Genes: KPNIH1_RS21325 or WP_004151964.1 or WP_002912825.1 or KPNIH1_RS14990 or KPNIH1_RS22200

6. beta-D-mannoside mannohydrolase
   beta-D-Mannoside + H2O <=> D-Mannose + ROH  (cytoplasm)
   Genes: KPNIH1_RS11575

7. D-Glucoside glucohydrolase, EC 3.2.1.20, 3.2.1.22
   D-Glucoside + H2O <=> D-glucose + ROH  (cytoplasm)
   Genes: KPNIH1_RS11575

8. beta-L-galactose-1-phosphate phosphohydrolase
   D-galactopyranose 1-phosphate + H2O <=> L-Galactose + phosphate  (cytoplasm)
   Genes: WP_002911505.1

9. D-Galactosyl-N-acetyl-D-galactosaminyl-(N-acetylneuraminyl)-D- galactosyl-D-glucosylceramide galactohydrolase
   ganglioside GM1 + H2O <=> N-Acetyl-D-galactosaminyl-1,4-beta-N-acetylneuraminyl-2,3-alpha-D- galactosyl-1,4-beta-D-glucosylceramide + D-Galactose  (cytoplasm)
   Genes: KPNIH1_RS27415 or WP_002892001.1 or KPNIH1_RS13055 or KPNIH1_RS06135

10. UDP-alpha-D-galactose:D-galactosyl-(1->4)-beta-D-glucosyl-R 3-beta-galactosyltransferase
   D-Galactosyl-1,4-beta-D-glucosyl-R + UDP-D-galactose(2-) <=> D-Galactosyl-1,3-beta-D-galactosyl-1,4-beta-D-glucosyl-R + H+ + UDP  (cytoplasm)
   Genes: KPNIH1_RS04870 or WP_002889374.1

Genes: WP_002888696.1, KPNIH1_RS05840, WP_004151341.1, WP_002912825.1, WP_004151964.1, KPNIH1_RS21325, KPNIH1_RS14990, KPNIH1_RS22200, KPNIH1_RS11575, WP_002911505.1, KPNIH1_RS27415, WP_002892001.1, KPNIH1_RS13055, KPNIH1_RS06135, KPNIH1_RS04870, WP_002889374.1